P3_D2 (Mvgnu/glyclact): Glutamate metabolism
Organism: an organism or community that the file does not name
5 reactions and 8 genes.
The model file names no subsystems; reactions are grouped by the subsystem or pathway that their identifiers have in BiGG, VMH, KEGG or MetaCyc, so a group may be only a fragment of its pathway.

1. Glutamine synthetase, EC 6.3.1.2
   ATP + L-Glutamate + Ammonium => ADP + L-Glutamine + H+ + Phosphate  (cytosol)
   Genes: HCFLCFEL_03492 or HCFLCFEL_03498 or HCFLCFEL_03843
   Rhea 16169, 16170; KEGG R00253; MetaNetX MNXR100024

2. Glutaminase, EC 1.4.1.13, 1.4.7.1, 3.5.1.2, 3.5.1.38, 4.3.3.6, 6.3.4.2, 6.3.5.2, 6.3.5.4, 6.3.5.5
   L-Glutamine + H2O => L-Glutamate + Ammonium  (cytosol)
   Genes: HCFLCFEL_02533 or HCFLCFEL_03794
   Rhea 15889, 15890; KEGG R00256; MetaNetX MNXR100030

3. Glutamate dehydrogenase  NAD, EC 1.4.1.2, 1.4.1.3, 1.4.1.4
   L-Glutamate + H2O + NAD+ <=> 2-Oxoglutarate + H+ + NADH + Ammonium  (cytosol)
   Genes: HCFLCFEL_03630
   Rhea 15133, 15134; KEGG R00243; MetaNetX MNXR100085

4. Glutamate dehydrogenase (NADP), EC 1.4.1.13, 1.4.1.3, 1.4.1.4
   L-Glutamate + H2O + NADP+ <=> 2-Oxoglutarate + H+ + NADPH + Ammonium  (cytosol)
   Genes: HCFLCFEL_03630
   Rhea 11612, 11613; KEGG R00248; MetaNetX MNXR100086

5. Glutamate synthase (NADPH), EC 1.4.1.13
   2-Oxoglutarate + L-Glutamine + H+ + NADPH => 2 L-Glutamate + NADP+  (cytosol)
   Genes: HCFLCFEL_00850 and HCFLCFEL_00851
   Rhea 15501, 15502; KEGG R00114; MetaNetX MNXR100291

Genes: HCFLCFEL_03492, HCFLCFEL_03498, HCFLCFEL_03843, HCFLCFEL_03630, HCFLCFEL_02533, HCFLCFEL_03794, HCFLCFEL_00850, HCFLCFEL_00851